Fructose and mannose metabolism in Listeria monocytogenes serotype 1/2a str. 08-6997
Subsystem of 1196184.3 (emmamglass/PATHGENN), a genome-scale metabolic model of Listeria monocytogenes serotype 1/2a str. 08-6997. It holds 17 reactions and 66 genes.
The model file names no subsystems; reactions are grouped by the subsystem or pathway that their identifiers have in BiGG, VMH, KEGG or MetaCyc, so a group may be only a fragment of its pathway.
Identifiers like lzh:D1B17_12095 are KEGG genes, often of other species, which seem to stand in for this genome's matching genes.

1. Protein-N(pai)-phosphohistidine:sugar N(pai)-phosphotransferase (rxn15351_c), EC 2.7.1.69
   beta-D-Mannose + Protein N-pros-phosphohistidine <=> D-mannose-6-phosphate + Protein histidine  (cytosol)
   Genes: lzh:D1B17_12095 or lmo:lmo0782 or lmo:lmo0784 or stea:C0679_01790 or bcl:ABC4073 or lmn:LM5578_2998 or lmo:lmo0097 or lje:BUE77_05605 or lmo:lmo0098 or bcir:C2I06_15495 or lmn:LM5578_3001 or lmo:lmo0096 or lmn:LM5578_2199 or brb:EH207_09350 or lmo:lmo0023 or lmo:lmo0781

2. D-mannose-6-phosphate aldose-ketose-isomerase (rxn32684_c), EC 5.3.1.8
   D-mannose-6-phosphate <=> 6-O-phosphonato-beta-D-fructofuranose  (cytosol)
   Genes: obt:OPIT5_14900 or lmn:LM5578_2313

3. ATP:D-fructose 6-phosphotransferase (rxn32658_c), EC 2.7.1.1, 2.7.1.4
   ATP + D-Fructose <=> ADP + H+ + 6-O-phosphonato-beta-D-fructofuranose  (cytosol)
   Genes: lmo:lmo0813

4. D-Mannose 6-phosphate 1,6-phosphomutase (rxn32754_c), EC 5.4.2.8
   D-Mannose1-phosphate <=> D-mannose-6-phosphate  (cytosol)
   Genes: lmf:LMOf2365_1901 or lmom:IJ09_06005

5. Protein-N(pai)-phosphohistidine:sugar N(pai)-phosphotransferase (rxn06348_c), EC 2.7.1.69
   D-Fructose + Protein N-pros-phosphohistidine <=> D-fructose-1-phosphate + Protein histidine  (cytosol)
   Genes: lmn:LM5578_2338 or lmo:lmo2136 or lmn:LM5578_0459 or lmo:lmo0631 or lmn:LM5578_0432 or lmo:lmo0399 or lmo:lmo0358 or lmn:LM5578_2533 or lmn:LM5578_2340 or lmo:lmo0400 or lmn:LM5578_0392 or gwc:GWCH70_3394 or lmn:LM5578_0126 or tit:Thit_2024 or lmn:LM5578_0461 or lmo:lmo0427

6. D-Fructose 1-phosphate D-glyceraldehyde-3-phosphate-lyase (rxn38459_c), EC 4.1.2.13
   D-fructose-1-phosphate <=> D-Glyceraldehyde + Glycerone-phosphate  (cytosol)
   Genes: lmn:LM5578_0394 or lmo:lmo2134 or lmo:lmo2133

7. L-Rhamnulose-1-phosphate lactaldehyde-lyase (rxn01621_c), EC 4.1.2.19
   L-Rhamnulose 1-phosphate <=> L-Lactaldehyde + Glycerone-phosphate  (cytosol)
   Genes: lmn:LM5578_0011

8. L-Fuculose-1-Phosphate Lactaldehyde-Lyase (rxn31851_c), EC 4.1.2.17
   L-Fuculose1-phosphate <=> Glycerone-phosphate + L-Lactaldehyde  (cytosol)
   Genes: lmn:LM5578_2296

9. Fructose-1-Phosphate Kinase (rxn30019_c), EC 2.7.1.56
   ATP + D-fructose-1-phosphate <=> ADP + H+ + D-fructose-1,6-bisphosphate  (cytosol)
   Genes: lmn:LM5578_2297 or lmn:LM5578_2534

10. Protein-N(pai)-phosphohistidine:sugar N(pai)-phosphotransferase (rxn06224_c), EC 2.7.1.69
   D-Mannitol + Protein N-pros-phosphohistidine <=> 1-O-phosphonato-D-mannitol + Protein histidine  (cytosol)
   Genes: lmo:lmo2799 or lmo:lmo2797 or dat:HRM2_08670

11. Protein-N(pai)-phosphohistidine:sugar N(pai)-phosphotransferase (rxn06983_c), EC 2.7.1.69
   Sorbitol + Protein N-pros-phosphohistidine <=> D-mannitol-1-phosphate + Protein histidine  (cytosol)
   Genes: lmo:lmo0542 or lmo:lmo0543 or lmo:lmo0544

12. L-Rhamnose ketol-isomerase (rxn15338_c), EC 5.3.1.14
   alpha-L-Rhamnose <=> L-Rhamnulose  (cytosol)
   Genes: lmn:LM5578_0010

13. ATP:L-rhamnulose 1-phosphotransferase (rxn02161_c), EC 2.7.1.5
   ATP + L-Rhamnulose <=> ADP + H+ + L-Rhamnulose 1-phosphate  (cytosol)
   Genes: lmn:LM5578_0009

14. D-Allose-6-Phosphate Aldose-Ketose-Isomerase (rxn08113_c), EC 5.3.1.-
   D-Allose 6-phosphate <=> Allulose 6-phosphate  (cytosol)
   Genes: twi:Thewi_0157 or lmom:IJ09_11365 or lmo:lmo0345 or lmo:lmo2662 or lmn:LM5578_0521 or lmn:LM5578_0816

15. Mannose-1-Phosphate Guanylyltransferase (rxn33633_c), EC 2.7.7.13
   D-Mannose1-phosphate + GTP => PPi + GDP-mannose  (cytosol)
   Genes: ful:C4N20_04100

16. D-Glucitol:NAD+ 2-oxidoreductase (rxn00634_c), EC 1.1.1.124, 1.1.1.138, 1.1.1.14
   Sorbitol + NAD <=> NADH + H+ + D-Fructose  (cytosol)
   Genes: lmn:LM5578_0529 or lmo:lmo2663 or lmn:LM5578_0196

17. beta-D-Fructan fructohydrolase (rxn15088_c), EC 3.2.1.80
   Levan + H2O <=> D-Fructose  (cytosol)
   Genes: lpap:LBPC_0342 or lca:LSEI_0564 or cpat:CLPA_c07400 or lmal:LM596_10215

Genes: lzh:D1B17_12095, lmo:lmo0782, lmo:lmo0784, stea:C0679_01790, bcl:ABC4073, lmn:LM5578_2998, lmo:lmo0097, lje:BUE77_05605, lmo:lmo0098, bcir:C2I06_15495, lmn:LM5578_3001, lmo:lmo0096, lmn:LM5578_2199, brb:EH207_09350, lmo:lmo0023, lmo:lmo0781, lmn:LM5578_0010, lmn:LM5578_2338, lmo:lmo2136, lmn:LM5578_0459, lmo:lmo0631, lmn:LM5578_0432, lmo:lmo0399, lmo:lmo0358, lmn:LM5578_2533, lmn:LM5578_2340, lmo:lmo0400, lmn:LM5578_0392, gwc:GWCH70_3394, lmn:LM5578_0126, tit:Thit_2024, lmn:LM5578_0461, lmo:lmo0427, twi:Thewi_0157, lmom:IJ09_11365, lmo:lmo0345, lmo:lmo2662, lmn:LM5578_0521, lmn:LM5578_0816, lmn:LM5578_0394, lmo:lmo2134, lmo:lmo2133, ful:C4N20_04100, lmn:LM5578_2297, lmn:LM5578_2534, lmn:LM5578_0529, lmo:lmo2663, lmn:LM5578_0196, lmn:LM5578_0011, lmo:lmo2799, lmo:lmo2797, dat:HRM2_08670, lmn:LM5578_2296, obt:OPIT5_14900, lmn:LM5578_2313, lmf:LMOf2365_1901, lmom:IJ09_06005, lmo:lmo0813, lpap:LBPC_0342, lca:LSEI_0564, cpat:CLPA_c07400, lmal:LM596_10215, lmo:lmo0542, lmo:lmo0543, lmo:lmo0544, lmn:LM5578_0009